One subsystem of bin_023 (David-Lee86/min-com-choc), a genome-scale metabolic model of an organism or community that the file does not name: 3 reactions and 1 gene.

- D-serine -> 2-aminoprop-2-enoate + H2O in the cytosol. RXN-15581, no gene assigned.
- 2-aminoprop-2-enoate -> 2-iminopropanoate in the cytosol. RXN-15124, no gene assigned.
- 2-iminopropanoate + H2O -> pyruvate + ammonium in the cytosol. RXN-15127, encoded by bin_023_contig70_30208_30537_+.

Subsystem: D-serine degradation